A KEGG organism pathway
Organism: Cutibacterium acnes subsp. defendens ATCC 11828 (Prokaryotes > Bacteria > Actinomycetota > Cutibacterium)
Genes are placed on KEGG's reference pathway by orthology. The organism may not use every step.
Only part of this genome's gene assignments is listed here.

Reaction sequence 1 (genes listed for only part of it):
Step 1: Uroporphyrinogen III => Precorrin 2. 2 S-Adenosyl-L-methionine + Uroporphyrinogen III <=> 2 S-Adenosyl-L-homocysteine + Precorrin 2 (R03194, EC 2.1.1.107). Catalysed by uroporphyrin-III C-methyltransferase: TIIST44_06935; uroporphyrinogen III methyltransferase / synthase: TIIST44_06310.
Step 2: Precorrin 2 => Sirohydrochlorin. Reaction R03947.
Step 3: Sirohydrochlorin => Cobalt-sirohydrochlorin. Sirohydrochlorin + Cobalt ion <=> Cobalt-sirohydrochlorin + 2 H+ (R05807, EC 4.99.1.3). Catalysed by sirohydrochlorin cobaltochelatase: TIIST44_06855.
Step 4: Cobalt-sirohydrochlorin => Cobalt-factor III. Cobalt-sirohydrochlorin + S-Adenosyl-L-methionine <=> Cobalt-factor III + S-Adenosyl-L-homocysteine (R05808, EC 2.1.1.151). Catalysed by precorrin-2/cobalt-factor-2 C20-methyltransferase: TIIST44_06840.
Step 5: Cobalt-factor III => Cobalt-precorrin 4. S-Adenosyl-L-methionine + Cobalt-factor III + Reduced acceptor <=> S-Adenosyl-L-homocysteine + Cobalt-precorrin 4 + Acceptor (R11580, EC 2.1.1.272). Catalysed by cobalt-precorrin 5A hydrolase / cobalt-factor III methyltransferase / precorrin-3B C17-methyltransferase: TIIST44_06850.
Step 6: Cobalt-precorrin 4 => Cobalt-precorrin 5A. Cobalt-precorrin 4 + S-Adenosyl-L-methionine <=> Cobalt-precorrin 5A + S-Adenosyl-L-homocysteine (R05810, EC 2.1.1.271). Catalysed by precorrin-4/cobalt-precorrin-4 C11-methyltransferase: TIIST44_06845.
Step 7: Cobalt-precorrin 5A => Cobalt-precorrin 5B. Cobalt-precorrin 5A + H2O <=> Cobalt-precorrin 5B + Acetaldehyde (R07772, EC 3.7.1.12). Catalysed by cobalt-precorrin 5A hydrolase / cobalt-factor III methyltransferase / precorrin-3B C17-methyltransferase: TIIST44_06850.
Step 8: Cobalt-precorrin 5B => Cobalt-precorrin 6. Reaction R07773.
Step 9: Cobalt-precorrin 6 => Cobalt-dihydro-precorrin 6. Cobalt-precorrin 6 + NADH + H+ <=> Cobalt-dihydro-precorrin 6 + NAD+ (R05812, EC 1.3.1.106). Catalysed by precorrin-6A/cobalt-precorrin-6A reductase: TIIST44_06940.
Step 10: Cobalt-dihydro-precorrin 6 => Cobalt-precorrin 7. Cobalt-dihydro-precorrin 6 + S-Adenosyl-L-methionine <=> Cobalt-precorrin 7 + S-Adenosyl-L-homocysteine + CO2 (R07774, EC 2.1.1.196). Catalysed by precorrin-6B C5,15-methyltransferase / cobalt-precorrin-6B C5,C15-methyltransferase: TIIST44_06920.
Step 11: Cobalt-precorrin 7 => Cobalt-precorrin 8. Cobalt-precorrin 7 + S-Adenosyl-L-methionine <=> Cobalt-precorrin 8 + S-Adenosyl-L-homocysteine (R07775, EC 2.1.1.289). Catalysed by precorrin-6B C5,15-methyltransferase / cobalt-precorrin-6B C5,C15-methyltransferase: TIIST44_06920.
Step 12: Cobalt-precorrin 8 <=> Cobyrinate (R05814, EC 5.4.99.60). Catalysed by precorrin-8X/cobalt-precorrin-8 methylmutase: TIIST44_06890.
Step 13: Cobyrinate => Cob(II)yrinate a,c diamide. Cobyrinate + 2 L-Glutamine + 2 ATP + 2 H2O <=> Cob(II)yrinate a,c diamide + 2 L-Glutamate + 2 ADP + 2 Orthophosphate (R05815, EC 6.3.5.11). Catalysed by cobyrinic acid a,c-diamide synthase: TIIST44_06930.

Reaction sequence 2 (genes listed for only part of it):
Step 1: Uroporphyrinogen III => Precorrin 2. Reaction R03194 (TIIST44_06935, TIIST44_06310), as in step 1 of reaction sequence 1.
Step 2: Precorrin 2 => Precorrin 3A. S-Adenosyl-L-methionine + Precorrin 2 <=> S-Adenosyl-L-homocysteine + Precorrin 3A + H+ (R03948, EC 2.1.1.130). Catalysed by precorrin-2/cobalt-factor-2 C20-methyltransferase: TIIST44_06840.
Step 3: Precorrin 3A => Precorrin 3B. Reaction R05217.
Step 4: Precorrin 3B => Precorrin 4. S-Adenosyl-L-methionine + Precorrin 3B <=> S-Adenosyl-L-homocysteine + Precorrin 4 (R05180, EC 2.1.1.131). Catalysed by cobalt-precorrin 5A hydrolase / cobalt-factor III methyltransferase / precorrin-3B C17-methyltransferase: TIIST44_06850.
Step 5: Precorrin 4 => Precorrin 5. S-Adenosyl-L-methionine + Precorrin 4 <=> S-Adenosyl-L-homocysteine + Precorrin 5 (R05181, EC 2.1.1.133). Catalysed by precorrin-4/cobalt-precorrin-4 C11-methyltransferase: TIIST44_06845.
Step 6: Precorrin 5 => Precorrin 6X. Precorrin 6X + Acetate + S-Adenosyl-L-homocysteine <=> Precorrin 5 + S-Adenosyl-L-methionine + H2O (R05219, EC 2.1.1.152). Catalysed by precorrin-6A synthase: TIIST44_02385.
Step 7: Precorrin 6X => Precorrin 6Y. Precorrin 6Y + NADP+ <=> Precorrin 6X + NADPH + H+ (R05150, EC 1.3.1.54). Catalysed by precorrin-6A/cobalt-precorrin-6A reductase: TIIST44_06940.
Step 8: Precorrin 6Y => Precorrin 8X. 2 S-Adenosyl-L-methionine + Precorrin 6Y <=> 2 S-Adenosyl-L-homocysteine + Precorrin 8X + CO2 (R05149, EC 2.1.1.132). Catalysed by precorrin-6B C5,15-methyltransferase / cobalt-precorrin-6B C5,C15-methyltransferase: TIIST44_06920.
Step 9: Precorrin 8X <=> Hydrogenobyrinate (R05177, EC 5.4.99.61). Catalysed by precorrin-8X/cobalt-precorrin-8 methylmutase: TIIST44_06890.
Step 10: Hydrogenobyrinate => Hydrogenobyrinate a,c diamide. Hydrogenobyrinate + 2 L-Glutamine + 2 ATP + 2 H2O <=> Hydrogenobyrinate a,c diamide + 2 Orthophosphate + 2 L-Glutamate + 2 ADP (R05224, EC 6.3.5.9). Catalysed by cobyrinic acid a,c-diamide synthase: TIIST44_06930.
Step 11: Hydrogenobyrinate a,c diamide => Cob(II)yrinate a,c diamide. Hydrogenobyrinate a,c diamide + Cobalt ion + ATP + H2O <=> Cob(II)yrinate a,c diamide + Orthophosphate + ADP + H+ (R05227, EC 6.6.1.2). Catalysed by cobaltochelatase CobN: TIIST44_05150, TIIST44_10485.

Reaction sequence 3 (genes listed for only part of it):
Step 1: L-Glutamate => L-Glutamyl-tRNA(Glu). tRNA(Glu) + L-Glutamate + ATP <=> L-Glutamyl-tRNA(Glu) + Diphosphate + AMP (R05578, EC 6.1.1.17). Catalysed by glutamyl-tRNA synthetase: gltX (TIIST44_02145), TIIST44_07620.
Step 2: L-Glutamyl-tRNA(Glu) => (S)-4-Amino-5-oxopentanoate. L-Glutamyl-tRNA(Glu) + NADPH + H+ <=> (S)-4-Amino-5-oxopentanoate + tRNA(Glu) + NADP+ (R04109, EC 1.2.1.70). Catalysed by glutamyl-tRNA reductase: TIIST44_06235.
Step 3: (S)-4-Amino-5-oxopentanoate => 5-Aminolevulinate. 5-Aminolevulinate <=> (S)-4-Amino-5-oxopentanoate (R02272, EC 5.4.3.8). Catalysed by glutamate-1-semialdehyde 2,1-aminomutase: TIIST44_06205.
Step 4: 5-Aminolevulinate => Porphobilinogen. 2 5-Aminolevulinate <=> Porphobilinogen + 2 H2O (R00036, EC 4.2.1.24). Catalysed by porphobilinogen synthase: TIIST44_06210.
Step 5: Porphobilinogen => Hydroxymethylbilane. 4 Porphobilinogen + H2O <=> Hydroxymethylbilane + 4 Ammonia (R00084, EC 2.5.1.61). Catalysed by hydroxymethylbilane synthase: TIIST44_06220.
Step 6: Hydroxymethylbilane => Uroporphyrinogen III. Hydroxymethylbilane <=> Uroporphyrinogen III + H2O (R03165, EC 4.2.1.75). Catalysed by uroporphyrinogen-III synthase: TIIST44_06215; uroporphyrinogen III methyltransferase / synthase: TIIST44_06310.
Step 7: Uroporphyrinogen III => Coproporphyrinogen III. Uroporphyrinogen III <=> Coproporphyrinogen III + 4 CO2 (R03197, EC 4.1.1.37). Catalysed by uroporphyrinogen decarboxylase: TIIST44_06230.
Step 8: Coproporphyrinogen III => Protoporphyrinogen IX. Reaction R03220 or R06895.
Step 9: Protoporphyrinogen IX => Protoporphyrin. Protoporphyrinogen IX + 3 Oxygen <=> Protoporphyrin + 3 Hydrogen peroxide (R03222, EC 1.3.3.4). Catalysed by protoporphyrinogen/coproporphyrinogen III oxidase: TIIST44_03165, TIIST44_06225.
Step 10: Protoporphyrin => Heme. Protoporphyrin + Fe2+ <=> Heme + 2 H+ (R00310, EC 4.98.1.1). Catalysed by protoporphyrin/coproporphyrin ferrochelatase: TIIST44_06240.

Reaction sequence 4 (genes listed for only part of it):
Step 1: L-Glutamyl-tRNA(Glu) => (S)-4-Amino-5-oxopentanoate. Reaction R04109 (TIIST44_06235), as in step 2 of reaction sequence 3.
Step 2: (S)-4-Amino-5-oxopentanoate => 5-Aminolevulinate. Reaction R02272 (TIIST44_06205), as in step 3 of reaction sequence 3.
Step 3: 5-Aminolevulinate => Porphobilinogen. Reaction R00036 (TIIST44_06210), as in step 4 of reaction sequence 3.
Step 4: Porphobilinogen => Hydroxymethylbilane. Reaction R00084 (TIIST44_06220), as in step 5 of reaction sequence 3.
Step 5: Hydroxymethylbilane => Uroporphyrinogen III. Reaction R03165 (TIIST44_06215, TIIST44_06310), as in step 6 of reaction sequence 3.
Step 6: Uroporphyrinogen III => Coproporphyrinogen III. Reaction R03197 (TIIST44_06230), as in step 7 of reaction sequence 3.
Step 7: Coproporphyrinogen III => Coproporphyrin III. Coproporphyrinogen III + 3 Oxygen <=> Coproporphyrin III + 3 Hydrogen peroxide (R04178, EC 1.3.3.15). Catalysed by protoporphyrinogen/coproporphyrinogen III oxidase: TIIST44_03165, TIIST44_06225.
Step 8: Coproporphyrin III => Fe-coproporphyrin III. Fe-coproporphyrin III + 2 H+ <=> Coproporphyrin III + Fe2+ (R11329, EC 4.99.1.9). Catalysed by protoporphyrin/coproporphyrin ferrochelatase: TIIST44_06240.
Step 9: Fe-coproporphyrin III => Heme. Reaction R11522.

Reaction sequence 5 (genes listed for only part of it):
Step 1: Cob(II)yrinate a,c diamide => Adenosyl cobyrinate a,c diamide. 2 ATP + 2 Cob(II)yrinate a,c diamide + [Reduced NADPH---hemoprotein reductase] <=> 2 Triphosphate + 2 Adenosyl cobyrinate a,c diamide + [Oxidized NADPH---hemoprotein reductase] (R12184, EC 2.5.1.17). Catalysed by cob(I)alamin adenosyltransferase: TIIST44_08430; cob(I)alamin adenosyltransferase: TIIST44_06925.
Step 2: Adenosyl cobyrinate a,c diamide => Adenosyl cobyrinate hexaamide. Adenosyl cobyrinate a,c diamide + 4 L-Glutamine + 4 ATP + 4 H2O <=> Adenosyl cobyrinate hexaamide + 4 L-Glutamate + 4 Orthophosphate + 4 ADP (R05225, EC 6.3.5.10). Catalysed by adenosylcobyric acid synthase: TIIST44_06835.
Step 3: Adenosyl cobyrinate hexaamide => Adenosyl cobinamide. ATP + Adenosyl cobyrinate hexaamide + (R)-1-Aminopropan-2-ol <=> ADP + Orthophosphate + Adenosyl cobinamide (R07302, EC 6.3.1.10). Catalysed by adenosylcobinamide-phosphate synthase: TIIST44_06830.
Step 4: Adenosyl cobinamide => Adenosyl cobinamide phosphate. Reaction R05221 or R06558.
Alternative to steps 3-4: Adenosyl cobyrinate hexaamide => Adenosyl cobinamide phosphate. Adenosyl cobyrinate hexaamide + D-1-Aminopropan-2-ol O-phosphate + ATP <=> Adenosyl cobinamide phosphate + ADP + Orthophosphate (R06529, EC 6.3.1.10). Catalysed by adenosylcobinamide-phosphate synthase: TIIST44_06830.
Step 5: Adenosyl cobinamide phosphate => Adenosine-GDP-cobinamide. Reaction R05222.
Step 6: New starting compound: Dimethylbenzimidazole => N1-(5-Phospho-alpha-D-ribosyl)-5,6-dimethylbenzimidazole. Nicotinate D-ribonucleotide + Dimethylbenzimidazole <=> Nicotinate + N1-(5-Phospho-alpha-D-ribosyl)-5,6-dimethylbenzimidazole + H+ (R04148, EC 2.4.2.21). Catalysed by nicotinate-nucleotide--dimethylbenzimidazole phosphoribosyltransferase: TIIST44_06945, TIIST44_09875.
Step 7: N1-(5-Phospho-alpha-D-ribosyl)-5,6-dimethylbenzimidazole => alpha-Ribazole. Reaction R04594.
Step 8: Adenosine-GDP-cobinamide + alpha-Ribazole => Cobamide coenzyme. Cobamide coenzyme + GMP <=> Adenosine-GDP-cobinamide + alpha-Ribazole (R05223, EC 2.7.8.26). Catalysed by adenosylcobinamide-GDP ribazoletransferase: TIIST44_06950.

Further reactions:
Fe-coproporphyrin III => Heme. Fe-coproporphyrin III + 2 S-Adenosyl-L-methionine <=> Heme + 2 CO2 + 2 5'-Deoxyadenosine + 2 L-Methionine (R12002, EC 1.3.98.6). Catalysed by AdoMet-dependent heme synthase: TIIST44_03170.
Cob(I)yrinate a,c diamide => Adenosyl cobyrinate a,c diamide. Cob(I)yrinate a,c diamide + ATP <=> Adenosyl cobyrinate a,c diamide + Triphosphate (R05220, EC 2.5.1.17). Catalysed by cob(I)alamin adenosyltransferase: TIIST44_08430; cob(I)alamin adenosyltransferase: TIIST44_06925.
Uroporphyrinogen I => Coproporphyrinogen I. Uroporphyrinogen I <=> Coproporphyrinogen I + 4 CO2 (R04972, EC 4.1.1.37). Catalysed by uroporphyrinogen decarboxylase: TIIST44_06230.
Protoporphyrin => Magnesium protoporphyrin. ATP + Protoporphyrin + Magnesium cation + H2O <=> ADP + Orthophosphate + Magnesium protoporphyrin + 2 H+ (R03877, EC 6.6.1.1). Catalysed by magnesium chelatase subunit D: TIIST44_05145, TIIST44_10495; magnesium chelatase subunit I: TIIST44_05140, TIIST44_10500.
Bilirubin beta-diglucuronide => D-Urobilinogen. Bilirubin beta-diglucuronide + 2 H2O + 3 Reduced acceptor <=> D-Urobilinogen + 2 D-Glucuronate + 3 Acceptor (R04979, EC 3.2.1.31). Catalysed by beta-glucuronidase: TIIST44_04510.
Heme => Heme O. Heme + H2O + trans,trans-Farnesyl diphosphate <=> Heme O + Diphosphate (R07411, EC 2.5.1.141). Catalysed by heme o synthase: TIIST44_00805.
Heme O => Heme A. Heme O + H2O + 2 Acceptor <=> Heme A + 2 Reduced acceptor (R07412, EC 1.17.99.9). Catalysed by heme a synthase: TIIST44_00795, TIIST44_11255.
Cob(I)alamin => Cobamide coenzyme. ATP + Cob(I)alamin <=> Triphosphate + Cobamide coenzyme (R01492, EC 2.5.1.17). Catalysed by cob(I)alamin adenosyltransferase: TIIST44_08430; cob(I)alamin adenosyltransferase: TIIST44_06925.
Cobinamide => Adenosyl cobinamide. ATP + Cobinamide <=> Triphosphate + Adenosyl cobinamide (R07268, EC 2.5.1.17). Catalysed by cob(I)alamin adenosyltransferase: TIIST44_08430; cob(I)alamin adenosyltransferase: TIIST44_06925.

This pathway is Porphyrin metabolism - Cutibacterium acnes subsp. defendens ATCC 11828.
KEGG pathway pad00860
Class: Metabolism > Metabolism of cofactors and vitamins
